One subsystem of bg11-EX_photon_e478.046-treatment_6h_39Context_Model (extrevaro/e-merlin), a genome-scale metabolic model of an organism or community that the file does not name: 20 reactions and 20 genes.
The model file names no subsystems; reactions are grouped by the subsystem or pathway that their identifiers have in BiGG, VMH, KEGG or MetaCyc, so a group may be only a fragment of its pathway.

1. Aspartate carbamoyltransferase, EC 2.1.3.2
   L-Aspartate + Carbamoyl phosphate -> H+ + Phosphate + N-Carbamoyl-L-aspartate  (cytosol)
   Genes: SGL_RS10555

2. Dihydroorotase, EC 3.5.2.3
   H2O + (S)-Dihydroorotate <-> H+ + N-Carbamoyl-L-aspartate  (cytosol)
   Genes: SGL_RS03805 or SGL_RS12080

3. Adenylosuccinate synthase, EC 6.3.4.4
   L-Aspartate + IMP C10H11N4O8P + GTP C10H12N5O14P3 -> 2 H+ + N6-(1,2-Dicarboxyethyl)-AMP + GDP C10H12N5O11P2 + Phosphate  (cytosol)
   Genes: SGL_RS05700

4. Adenylsuccinate lyase, EC 4.3.2.2
   N6-(1,2-Dicarboxyethyl)-AMP <-> Fumarate + AMP C10H12N5O7P  (cytosol)
   Genes: SGL_RS11780

5. Adenylosuccinate lyase, EC 4.3.2.2
   (S)-2-[5-Amino-1-(5-phospho-D-ribosyl)imidazole-4-carboxamido]succinate <-> 5-Amino-1-(5-Phospho-D-ribosyl)imidazole-4-carboxamide + Fumarate  (cytosol)
   Genes: SGL_RS11780

6. Phosphoribosylaminoimidazolecarboxamide formyltransferase, EC 2.1.2.3
   5-Amino-1-(5-Phospho-D-ribosyl)imidazole-4-carboxamide + 10-Formyltetrahydrofolate <-> 5-Formamido-1-(5-phospho-D-ribosyl)imidazole-4-carboxamide + 5,6,7,8-Tetrahydrofolate  (cytosol)
   Genes: SGL_RS18300

7. IMP cyclohydrolase, EC 2.1.2.3, 3.5.4.10
   H2O + IMP C10H11N4O8P <-> 5-Formamido-1-(5-phospho-D-ribosyl)imidazole-4-carboxamide  (cytosol)
   Genes: SGL_RS18300

8. Phosphoribosylglycinamide formyltransferase, EC 2.1.2.2
   10-Formyltetrahydrofolate + N1-(5-Phospho-D-ribosyl)glycinamide <-> H+ + 5,6,7,8-Tetrahydrofolate + N2-Formyl-N1-(5-phospho-D-ribosyl)glycinamide  (cytosol)
   Genes: SGL_RS14055

9. Phosphoribosylformylglycinamidine synthase, EC 6.3.5.3
   H2O + ATP C10H12N5O13P3 + L-Glutamine + N2-Formyl-N1-(5-phospho-D-ribosyl)glycinamide -> ADP C10H12N5O10P2 + H+ + Phosphate + L-Glutamate + 2-(Formamido)-N1-(5-phospho-D-ribosyl)acetamidine  (cytosol)
   Genes: SGL_RS02220 and SGL_RS15525 and SGL_RS15530

10. Phosphoribosylaminoimidazole synthase, EC 6.3.3.1
   ATP C10H12N5O13P3 + 2-(Formamido)-N1-(5-phospho-D-ribosyl)acetamidine -> ADP C10H12N5O10P2 + 2 H+ + Phosphate + 5-amino-1-(5-phospho-D-ribosyl)imidazole  (cytosol)
   Genes: SGL_RS15145

11. CTP synthase (glutamine), EC 6.3.4.2
   H2O + ATP C10H12N5O13P3 + L-Glutamine + UTP C9H11N2O15P3 -> ADP C10H12N5O10P2 + 2 H+ + Phosphate + L-Glutamate + CTP C9H12N3O14P3  (cytosol)
   Genes: SGL_RS10805

12. IMP dehydrogenase, EC 1.1.1.205
   H2O + IMP C10H11N4O8P + Nicotinamide adenine dinucleotide -> H+ + Nicotinamide adenine dinucleotide - reduced + Xanthosine 5'-phosphate  (cytosol)
   Genes: SGL_RS08785

13. GMP synthase, EC 6.3.5.2
   ATP C10H12N5O13P3 + Ammonium + Xanthosine 5'-phosphate -> GMP C10H12N5O8P + 2 H+ + Diphosphate + AMP C10H12N5O7P  (cytosol)
   Genes: SGL_RS13520

14. GMP synthase, EC 6.3.5.2
   H2O + ATP C10H12N5O13P3 + L-Glutamine + Xanthosine 5'-phosphate -> GMP C10H12N5O8P + 2 H+ + Diphosphate + L-Glutamate + AMP C10H12N5O7P  (cytosol)
   Genes: SGL_RS13520

15. Dihydoorotic acid dehydrogenase  irreversible, EC 1.3.99.11
   O2 + (S)-Dihydroorotate <-> Orotate C5H3N2O4 + Hydrogen peroxide  (cytosol)
   Genes: SGL_RS17005

16. Orotate phosphoribosyltransferase, EC 2.4.2.10
   Diphosphate + Orotidine 5'-phosphate <-> 5-Phospho-alpha-D-ribose 1-diphosphate + Orotate C5H3N2O4  (cytosol)
   Genes: SGL_RS12840

17. Glutamine phosphoribosyldiphosphate amidotransferase, EC 2.4.2.14
   H2O + 5-Phospho-alpha-D-ribose 1-diphosphate + L-Glutamine -> Diphosphate + L-Glutamate + 5-Phospho-beta-D-ribosylamine  (cytosol)
   Genes: SGL_RS13120

18. Phosphoribosylglycinamide synthase, EC 6.3.4.13
   ATP C10H12N5O13P3 + Glycine + 5-Phospho-beta-D-ribosylamine -> ADP C10H12N5O10P2 + H+ + Phosphate + N1-(5-Phospho-D-ribosyl)glycinamide  (cytosol)
   Genes: SGL_RS10950

19. Orotidine-5'-phosphate decarboxylase, EC 4.1.1.23
   H+ + Orotidine 5'-phosphate -> CO2 + UMP C9H11N2O9P  (cytosol)
   Genes: SGL_RS08270

20. Phosphoribosylaminoimidazolesuccinocarboxamide synthase, EC 6.3.2.6
   ATP C10H12N5O13P3 + L-Aspartate + 5-amino-1-(5-phospho-D-ribosyl)imidazole-4-carboxylate <-> ADP C10H12N5O10P2 + H+ + (S)-2-[5-Amino-1-(5-phospho-D-ribosyl)imidazole-4-carboxamido]succinate + Phosphate  (cytosol)
   Genes: SGL_RS06690

Subsystem: Purine and Pyrimidine Biosynthesis